One subsystem of SRR9275068.asm1 (Gibbons-Lab/2021_microbiome_course_data), a genome-scale metabolic model of an organism or community that the file does not name: 34 reactions and 33 genes.
The model file names no subsystems; reactions are grouped by the subsystem or pathway that their identifiers have in BiGG, VMH, KEGG or MetaCyc, so a group may be only a fragment of its pathway.

1. Copper (Cu+2) ABC transporter (periplasm), EC 3.6.3.4
   ATP [cytosol] + Copper [cytosol] + H2O [cytosol] -> ADP [cytosol] + Copper [periplasm] + H+ [cytosol] + Phosphate [cytosol]
   Genes: k141_13_118 or k141_36_50

2. Iron (II) transport via ABC system (periplasm)
   ATP [cytosol] + Fe2+ [periplasm] + H2O [cytosol] -> ADP [cytosol] + Fe2+ [cytosol] + H+ [cytosol] + Phosphate [cytosol]
   Genes: k141_39_39 or k141_55_39

3. Iron (II) transport in via proton symport (periplasm)
   Fe2+ [periplasm] + H+ [periplasm] -> Fe2+ [cytosol] + H+ [cytosol]
   Genes: k141_11_5

4. Iron (III) transport via ABC system (periplasm to cytoplasm), EC 3.6.3.30
   ATP [cytosol] + Iron (Fe3+) [periplasm] + H2O [cytosol] -> ADP [cytosol] + Iron (Fe3+) [cytosol] + H+ [cytosol] + Phosphate [cytosol]
   Genes: k141_36_182

5. Fe-enterobactin transport via ABC system (periplasm), EC 3.6.3.34
   ATP [cytosol] + Fe-enterobactin [periplasm] + H2O [cytosol] -> ADP [cytosol] + Fe-enterobactin [cytosol] + H+ [cytosol] + Phosphate [cytosol]

6. Fe-enterobactin reduction (Fe(III)-unloading)
   FADH2 + 2 Fe-enterobactin -> 2 Enterochelin + FAD + 2 Fe2+ + 2 H+  (cytosol)

7. Enterochelin transport (secretion periplasm)
   Enterochelin [periplasm] + H+ [periplasm] -> Enterochelin [extracellular space] + H+ [cytosol]

8. Hydrogen sulfide oxidation
   Hydrogen sulfide + 2 O2 -> 2 H+ + Sulfate  (cytosol)
   Genes: none (spontaneous)

9. Mercury (Hg+2) ABC transporter (periplasm)
   ATP [cytosol] + H2O [cytosol] + Mercury charged 2 [cytosol] -> ADP [cytosol] + H+ [cytosol] + Mercury charged 2 [periplasm] + Phosphate [cytosol]
   Genes: k141_13_118

10. Potassium transport in via proton symport (periplasm)
   H+ [periplasm] + Potassium [periplasm] -> H+ [cytosol] + Potassium [cytosol]
   Genes: k141_36_17

11. Magnesium (Mg+2) ABC transporter (ubtake, periplasm), EC 3.6.3.2
   ATP [cytosol] + H2O [cytosol] + Magnesium [periplasm] -> ADP [cytosol] + H+ [cytosol] + Magnesium [cytosol] + Phosphate [cytosol]
   Genes: k141_13_1 or k141_58_47

12. Sodium proton antiporter (H:NA is 2) (periplasm)
   2 H+ [periplasm] + Sodium [cytosol] -> 2 H+ [cytosol] + Sodium [periplasm]
   Genes: k141_55_23

13. Ammonia reversible transport (periplasm)
   Ammonium [periplasm] <-> Ammonium [cytosol]
   Genes: k141_20_24 (can also be spontaneous)

14. O2 transport via diffusion (periplasm)
   O2 [periplasm] <-> O2 [cytosol]
   Genes: none (spontaneous)

15. Phosphate reversible transport via symport (periplasm)
   H+ [periplasm] + Phosphate [periplasm] -> H+ [cytosol] + Phosphate [cytosol]
   Genes: k141_53_27

16. Phosphate transport via ABC system (uptake, periplasm), EC 3.6.3.27
   ATP [cytosol] + H2O [cytosol] + Phosphate [periplasm] -> ADP [cytosol] + H+ [cytosol] + 2 Phosphate [cytosol]
   Genes: (k141_36_214 and k141_36_216) or (k141_36_214 and k141_36_215 and k141_36_216) or (k141_36_213 and k141_36_214 and k141_36_215 and k141_36_216)

17. Salmochelin S4 Fe III transport via ABC system periplasm
   ATP [cytosol] + H2O [cytosol] + Salmochelin-S4-Fe-III [periplasm] -> ADP [cytosol] + H+ [cytosol] + Phosphate [cytosol] + Salmochelin-S4-Fe-III [cytosol]

18. Salmochelin S4 Fe III reduction Fe III unloading
   FADH2 + 2 Salmochelin-S4-Fe-III -> FAD + 2 Fe2+ + 4 H+ + 2 Salmochelin-S4  (cytosol)

19. Salmochelin S4 transport secretion periplasm
   H+ [periplasm] + Salmochelin-S4 [periplasm] -> H+ [cytosol] + Salmochelin-S4 [extracellular space]

20. Thiosulfate transport via ABC system (periplasm), EC 3.6.3.25
   ATP [cytosol] + H2O [cytosol] + Thiosulfate [periplasm] -> ADP [cytosol] + H+ [cytosol] + Phosphate [cytosol] + Thiosulfate [cytosol]
   Genes: k141_36_182 or k141_39_176 or (k141_36_182 and k141_58_120)

21. Cadmium (Cd+2) ABC transporter (periplasm), EC 3.6.3.3, 3.6.3.46
   ATP [cytosol] + Cadmium [cytosol] + H2O [cytosol] -> ADP [cytosol] + Cadmium [periplasm] + H+ [cytosol] + Phosphate [cytosol]
   Genes: k141_13_118 or k141_36_50

22. Cadmium (+2) transport in via permease (no H+)
   Cadmium [periplasm] -> Cadmium [cytosol]

23. Cadmium (Cd+2) transport out via proton antiport (periplasm)
   Cadmium [cytosol] + H+ [periplasm] -> Cadmium [periplasm] + H+ [cytosol]
   Genes: k141_58_143

24. Cobalt (Co+2) ABC transporter (periplasm)
   ATP [cytosol] + Co2+ [cytosol] + H2O [cytosol] -> ADP [cytosol] + Co2+ [periplasm] + H+ [cytosol] + Phosphate [cytosol]
   Genes: k141_13_118 or (k141_11_54 and k141_56_7)

25. Cobalt II transport via ABC system periplasm I
   ATP [cytosol] + Co2+ [periplasm] + H2O [cytosol] -> ADP [cytosol] + Co2+ [cytosol] + H+ [cytosol] + Phosphate [cytosol]
   Genes: k141_39_112 or k141_56_7 or (k141_11_54 and k141_56_7)

26. Cobalt (Co+2) transport out via proton antiport (periplasm)
   Co2+ [cytosol] + H+ [periplasm] -> Co2+ [periplasm] + H+ [cytosol]
   Genes: k141_58_143

27. Manganese (Mn+2) transport out via proton antiport (periplasm)
   H+ [periplasm] + Manganese [cytosol] -> H+ [cytosol] + Manganese [periplasm]
   Genes: k141_58_143

28. Manganese Mn2 transport via ABC system periplasm, EC 3.6.3.35
   ATP [cytosol] + H2O [cytosol] + Manganese [periplasm] -> ADP [cytosol] + H+ [cytosol] + Manganese [cytosol] + Phosphate [cytosol]
   Genes: k141_39_39 or k141_39_80 or (k141_39_39 and k141_39_40)

29. Nickle (Ni+2) ABC transporter (periplasm), EC 3.6.3.24
   ATP [cytosol] + H2O [cytosol] + Nickel [cytosol] -> ADP [cytosol] + H+ [cytosol] + Nickel [periplasm] + Phosphate [cytosol]
   Genes: k141_13_118 or k141_39_200 or k141_39_201

30. Nickel transport via ABC system (uptake, periplasm), EC 3.6.3.24
   ATP [cytosol] + H2O [cytosol] + Nickel [periplasm] -> ADP [cytosol] + H+ [cytosol] + Nickel [cytosol] + Phosphate [cytosol]
   Genes: k141_56_7 or k141_58_47 or k141_58_56 or (k141_11_54 and k141_56_7) or (k141_58_54 and k141_58_55) or (k141_39_203 and k141_53_47 and k141_58_54) or (k141_53_47 and k141_58_54 and k141_58_55) or (k141_39_200 and k141_39_201 and k141_58_54 and k141_58_55)

31. Nickle (Ni+2) transport out via proton antiport (periplasm)
   H+ [periplasm] + Nickel [cytosol] -> H+ [cytosol] + Nickel [periplasm]
   Genes: k141_58_143

32. Zinc (Zn+2) ABC transporter, efflux (periplasm), EC 3.6.3.5
   ATP [cytosol] + H2O [cytosol] + Zinc [cytosol] -> ADP [cytosol] + H+ [cytosol] + Phosphate [cytosol] + Zinc [periplasm]
   Genes: k141_13_118 or k141_36_50

33. Zinc (Zn+2) transport via ABC system (periplasm), EC 3.6.3.5
   ATP [cytosol] + H2O [cytosol] + Zinc [periplasm] -> ADP [cytosol] + H+ [cytosol] + Phosphate [cytosol] + Zinc [cytosol]
   Genes: k141_11_54 or k141_32_21 or k141_39_39 or k141_46_37 or (k141_39_39 and k141_39_40)

34. Zinc (Zn+2) transport out via proton antiport (periplasm)
   H+ [periplasm] + Zinc [cytosol] -> H+ [cytosol] + Zinc [periplasm]
   Genes: k141_58_143

Genes: k141_13_118, k141_36_50, k141_58_143, k141_11_54, k141_56_7, k141_39_112, k141_39_39, k141_55_39, k141_11_5, k141_36_182, k141_36_17, k141_13_1, k141_58_47, k141_39_80, k141_39_40, k141_55_23, k141_20_24, k141_39_200, k141_39_201, k141_58_56, k141_58_54, k141_58_55, k141_39_203, k141_53_47, k141_53_27, k141_36_214, k141_36_216, k141_36_215, k141_36_213, k141_39_176, k141_58_120, k141_32_21, k141_46_37

Subsystem: Inorganic Ion Transport and Metabolism